Idiomarina loihiensis L2TR (ModelSEED/ProjectNotebooks): Fatty Acid Degradation
Organism: Idiomarina loihiensis L2TR
5 reactions and 7 genes.
The model file names no subsystems; reactions are grouped by the subsystem or pathway that their identifiers have in BiGG, VMH, KEGG or MetaCyc, so a group may be only a fragment of its pathway.

reaction | equation | compartment | EC | gene rule | PMID
rxn00178: Acetyl-CoA:acetyl-CoA C-acetyltransferase | 2 Acetyl-CoA ⇌ Acetoacetyl-CoA + CoA | cytosol | 2.3.1.9 | peg_1023 or peg_60 or peg_950 | -
rxn01451: (S)-3-Hydroxybutanoyl-CoA:NAD+ oxidoreductase | (S)-3-Hydroxybutyryl-CoA + NAD ⇌ NADH + Acetoacetyl-CoA + H+ | cytosol | 1.1.1.211, 1.1.1.35 | peg_949 or peg_61 | -
rxn02345: (S)-3-Hydroxybutanoyl-CoA 3-epimerase | (S)-3-Hydroxybutyryl-CoA ⇌ (R)-3-Hydroxybutanoyl-CoA | cytosol | 5.1.2.3 | peg_949 or peg_61 | -
rxn02167: (S)-3-Hydroxybutanoyl-CoA hydro-lyase | (S)-3-Hydroxybutyryl-CoA ⇌ H2O + Crotonyl-CoA | cytosol | 4.2.1.-, 4.2.1.17, 4.2.1.55 | peg_949 or peg_61 or peg_1815 | -
rxn00872: Butanoyl-CoA:oxygen 2-oxidoreductase | FAD + Butyryl-CoA ⇌ FADH2 + Crotonyl-CoA | cytosol | 1.3.3.6, 1.3.8.1, 1.3.99.- | peg_1025 | -

Genes: peg_1023, peg_60, peg_950, peg_949, peg_61, peg_1815, peg_1025